D-Glutamine and D-glutamate metabolism in an organism or community that the file does not name
Subsystem of . (ModelSEED/MicrobiomeNotebooks), a genome-scale metabolic model of an organism or community that the file does not name. It holds 3 reactions and 3 genes.
The model file names no subsystems; reactions are grouped by the subsystem or pathway that their identifiers have in BiGG, VMH, KEGG or MetaCyc, so a group may be only a fragment of its pathway.

1. UDP-N-acetylmuramate:L-alanine ligase (ADP-forming) (rxn02286_c0), EC 6.3.2.8
   ATP + L-Alanine + UDP-MurNAc -> ADP + Phosphate + H+ + UDP-N-acetylmuramoyl-L-alanine  (cytosol)
   Genes: OHCFJE_04700

2. UDP-N-acetylmuramoyl-L-alanine:D-glutamate ligase(ADP-forming) (rxn02008_c0), EC 6.3.2.9
   ATP + D-Glutamate + UDP-N-acetylmuramoyl-L-alanine -> ADP + Phosphate + H+ + UDP-N-acetylmuramoyl-L-alanyl-D-glutamate  (cytosol)
   Genes: OHCFJE_04685

3. glutamate racemase (rxn00193_c0), EC 5.1.1.3
   L-Glutamate <-> D-Glutamate  (cytosol)
   Genes: OHCFJE_07590

Genes: OHCFJE_04700, OHCFJE_04685, OHCFJE_07590